O-Antigen nucleotide sugar biosynthesis - Borreliella garinii NMJW1
KEGG pathway bgn00541
Organism: Borreliella garinii NMJW1 (Prokaryotes > Bacteria > Spirochaetota > Borreliella)
Projected from a reference pathway through KEGG orthologs, so not all of it need apply to this organism.
Class: Metabolism > Glycan biosynthesis and metabolism

[Reactions]
D-Glucose 1-phosphate <=> UDP-glucose. UTP + D-Glucose 1-phosphate <=> Diphosphate + UDP-glucose (R00289, EC 2.7.7.9). Catalysed by UTP--glucose-1-phosphate uridylyltransferase: BgCN_0208, BgCN_0003.

[Other genes on the map]
BgCN_0457: nucleotide sugar epimerase [K08679; EC 5.1.3.6]
BgCN_0413: mannose-6-phosphate isomerase [K01809; EC 5.3.1.8]
BgCN_0867: phosphomannomutase [K01840; EC 5.4.2.8]
